1496.6003.PATRIC.KEGGprot.bhi (csbl/cdifficile_diet_interactions): Tryptophan metabolism
Organism: an organism or community that the file does not name
10 reactions and 11 genes.
The model file names no subsystems; reactions are grouped by the subsystem or pathway that their identifiers have in BiGG, VMH, KEGG or MetaCyc, so a group may be only a fragment of its pathway.
Gene identifiers with a prefix, such as vei:Veis_0353, appear to be sequence matches in KEGG and can belong to other species.

1. Indole Acetamide Hydrolase, EC 3.5.1.4
   Indole-3-acetamide + H2O → Indoleacetate + NH3  (cytosol)
   Genes: vei:Veis_0353 or fbt:D770_25305 or lagg:B0E33_10030

2. 3-Indoleacetonitrile aminohydrolase, EC 3.5.5.1
   3-Indoleacetonitrile + 2 H2O ⇌ NH3 + Indoleacetate  (cytosol)
   Genes: lrs:PX52LOC_04805 or cdf:CD630_28420

3. Indole-3-acetaldehyde:NAD+ oxidoreductase, EC 1.2.1.3
   Indoleacetaldehyde + H2O + NAD ⇌ NADH + 2 H+ + Indoleacetate  (cytosol)
   Genes: cdf:CD630_22060

4. 2-Aminomuconate Aminohydrolase, EC 3.5.99.5
   o-Aminomuconate + H2O → 4-Oxalocrotonate + NH3  (cytosol)
   Genes: mau:Micau_4936 or sufl:FIL70_14010

5. Acetyl-CoA:aralkylamine N-acetyltransferase, EC 2.3.1.87
   Serotonin + Acetyl-CoA → N-Acetylserotonin + CoA + H+  (cytosol)
   Genes: pprf:DPRO_3122

6. 5-Hydroxyindoleacetaldehyde:NAD+ oxidoreductase, EC 1.2.1.3
   5-Hydroxyindoleacetaldehyde + H2O + NAD ⇌ 5-Hydroxyindoleacetate + NADH + 2 H+  (cytosol)
   Genes: cdf:CD630_22060

7. Arylformamidase, EC 3.5.1.9
   N-Formylkynurenine + H2O ⇌ L-Kynurenine + Formate + H+  (cytosol)
   Genes: pdc:CDIF630_02175

8. Aryl-formylamine amidohydrolase, EC 3.5.1.9
   5-Hydroxy-N-formylkynurenine + H2O ⇌ 5-Hydroxykynurenine + Formate + H+  (cytosol)
   Genes: pdc:CDIF630_02175

9. N-Formylanthranilate amidohydrolase, EC 3.5.1.9
   Formylanthranilate + H2O ⇌ Formate + H+ + Anthranilate  (cytosol)
   Genes: pdc:CDIF630_02175

10. Hydorogen-peroxide:hydrogen-peroxide oxidoreductase, EC 1.11.1.21, 1.11.1.6
   2 3-Hydroxyanthranilate + 4 O2 → 2 O2- + Cinnavalininate + 2 H2O2 + 2 H+  (cytosol)
   Genes: rsa:RSal33209_0845

Genes: vei:Veis_0353, fbt:D770_25305, lagg:B0E33_10030, mau:Micau_4936, sufl:FIL70_14010, lrs:PX52LOC_04805, cdf:CD630_28420, pprf:DPRO_3122, cdf:CD630_22060, pdc:CDIF630_02175, rsa:RSal33209_0845